673.18 (emmamglass/ProbioticsAndWomensHealth): Methane metabolism
Organism: Grimontia hollisae
15 reactions and 20 genes.
The model file names no subsystems; reactions are grouped by the subsystem or pathway that their identifiers have in BiGG, VMH, KEGG or MetaCyc, so a group may be only a fragment of its pathway.
Gene identifiers with a prefix, such as aji:C0Z10_10315, appear to be sequence matches in KEGG and can belong to other species.

reaction | equation | compartment | EC | gene rule | PMID
rxn15964_c: 5,10-methylenetetrahydromethanopterin:glycine hydroxymethyltransferase | H4MPT + L-Serine ⇌ 5,10-Methylenetetrahydromethanopterin + H2O + Glycine | cytosol | 2.1.2.-, 2.1.2.1 | aji:C0Z10_10315 or gho:AL542_13125 | -
rxn07849_c: rxn07849 | Formylmethanofuran + H2O ⇌ Methanofuran + Formate | cytosol | 1.2.99.5 | afu:AF_0433 | -
rxn38706_c: S-FORMYLGLUTATHIONE-HYDROLASE-RXN | H2O + S-Formylglutathione ⇌ GSH + Formate + H+ | cytosol | 3.1.2.12 | gho:AL542_05955 | -
rxn33750_c: Formate dehydrogenase (NADP+) | NADP + Formate → NADPH + CO2 | cytosol | 1.17.1.10, 1.2.1.43 | dal:Dalk_2596 | -
rxn14207_c: methanol:ferricytochrome-c oxidoreductase | 2 Cytochrome c3+ + Methanol ⇌ Formaldehyde + 2 H+ + 2 Cytochrome c2+ | cytosol | 1.1.2.7 | mmai:sS8_1436 | -
rxn33380_c: carbon-monoxide,water:ferredoxin oxidoreductase | Reducedferredoxin + CO2 + 3 H+ ⇌ CO + Oxidizedferredoxin + H2O | cytosol | 1.2.7.4 | cow:Calow_0667 or mmz:MmarC7_0746 or tep:TepRe1_0547 | -
rxn31335_c: Fructose-Bisphosphate Aldolase, Putative | Glycerone-phosphate + Glyceraldehyde3-phosphate ⇌ D-fructose-1,6-bisphosphate | cytosol | 4.1.2.13 | gho:AL542_06995 or gho:AL542_16840 | -
rxn31218_c: Fructose-1,6-Bisphosphatase, Putative / D-Fructose-1,6-Bisphosphate 1-Phosphohydrolase, Putative / Fbpase, Putative | H2O + D-fructose-1,6-bisphosphate ⇌ Phosphate + D-fructose-6-phosphate | cytosol | 3.1.3.11 | gho:AL542_11575 or gho:AL542_08540 or gho:AL542_16850 | -
rxn34257_c: Phosphofructokinase | ATP + D-fructose-6-phosphate ⇌ ADP + H+ + D-fructose-1,6-bisphosphate | cytosol | 2.7.1.11 | gho:AL542_08595 | -
rxn38970_c: RXN-2962 | S-(Hydroxymethyl)glutathione + NAD ⇌ S-Formylglutathione + NADH + H+ | cytosol | 1.-.-.-, 1.1.1.284 | gho:AL542_05950 | -
rxn16235_c: (2S)-Lactyl-2-Diphospho-5'-Guanosine:7,8-Didemethyl-8-Hydroxy-5-Deazariboflavin Lactylphosphotransferase | 7,8-didemethyl-8-hydroxy-5-deazariboflavin + lactyl-(2)-diphospho-(5')-guanosine → 10-[(2S,3S,4R)-5-{[(1S)-1-carboxylatoethyl phosphonato]oxy}-2,3,4-trihydroxypentyl]-8-hydroxy- 2,4-dioxo-2H,3H,4H,10H-pyrimido[4,5-b]quinolin-3-ide + H+ + GMP | cytosol | 2.7.8.28 | meb:Abm4_1487 | -
rxn16236_c: L-glutamate:coenzyme F420-0 ligase (GDP-forming) | 10-[(2S,3S,4R)-5-{[(1S)-1-carboxylatoethyl phosphonato]oxy}-2,3,4-trihydroxypentyl]-8-hydroxy- 2,4-dioxo-2H,3H,4H,10H-pyrimido[4,5-b]quinolin-3-ide + L-Glutamate + GTP → Coenzyme F420-1 + Phosphate + GDP + H+ | cytosol | 6.3.2.31 | ttr:Tter_1856 | -
rxn16237_c: L-glutamate:coenzyme F420-1 ligase (GDP-forming) | Coenzyme F420-1 + L-Glutamate + GTP → Coenzyme F420 + Phosphate + GDP + H+ | cytosol | 6.3.2.34 | ttr:Tter_1856 | -
rxn06299_c: Hydrogen:Coenzyme F420 Oxidoreductase | H+ + Coenzyme F420 + H2 ⇌ Reduced coenzyme F420 | cytosol | 1.12.98.1 | mvu:Metvu_0700 | -
rxn16238_c: L-glutamate:coenzyme gamma-F420-2 (ADP-forming) | ATP + L-Glutamate + Coenzyme F420 → 5-O-({[(2S)-1-{[(1S)-1-carboxylato-4-{[(1S)-1-carboxylato-4-{[(1S)-1,3-dicarboxylatopropyl]amino}-4-oxobutyl]amino}-4-oxobutyl]amino}-1-oxopropan-2-yl]oxy}phosphinato)-1-deoxy-1-(8-hydroxy-2,4-dioxo-2H-pyrimido[4,5-b]quinolin-3-id-10(4H)-yl)-D-ribitol + ADP + Phosphate + H+ | cytosol | 6.3.2.32 | fpl:Ferp_2172 | -

Genes: aji:C0Z10_10315, gho:AL542_13125, afu:AF_0433, mmai:sS8_1436, cow:Calow_0667, mmz:MmarC7_0746, tep:TepRe1_0547, gho:AL542_06995, gho:AL542_16840, gho:AL542_11575, gho:AL542_08540, gho:AL542_16850, ttr:Tter_1856, mvu:Metvu_0700, gho:AL542_08595, fpl:Ferp_2172, gho:AL542_05950, meb:Abm4_1487, gho:AL542_05955, dal:Dalk_2596